A KEGG organism pathway
Organism: Enterobacter sp. 638 (Prokaryotes > Bacteria > Enterobacteria > Enterobacter)
Genes are placed on KEGG's reference pathway by orthology. The organism may not use every step.

## Reactions
* 2-Hydroxymuconate <=> gamma-Oxalocrotonate (R03966, EC 5.3.2.6). Catalysed by 4-oxalocrotonate tautomerase: Ent638_2084.
* 3-Oxoadipyl-CoA => Succinyl-CoA + Acetyl-CoA. Succinyl-CoA + Acetyl-CoA <=> CoA + 3-Oxoadipyl-CoA (R00829, EC 2.3.1.16). Catalysed by acetyl-CoA acyltransferase: Ent638_2882, Ent638_3950.
* 3-Hydroxypimeloyl-CoA => 3-Oxopimeloyl-CoA. 3-Hydroxypimeloyl-CoA + NAD+ <=> 3-Oxopimeloyl-CoA + NADH + H+ (R05305, EC 1.1.1.35). Catalysed by 3-hydroxyacyl-CoA dehydrogenase / enoyl-CoA hydratase / 3-hydroxybutyryl-CoA epimerase: Ent638_2881; 3-hydroxyacyl-CoA dehydrogenase / enoyl-CoA hydratase / 3-hydroxybutyryl-CoA epimerase / enoyl-CoA isomerase: Ent638_3949.
* 3-Oxopimeloyl-CoA => Glutaryl-CoA. 3-Oxopimeloyl-CoA + CoA <=> Glutaryl-CoA + Acetyl-CoA (R05586, EC 2.3.1.16). Catalysed by acetyl-CoA acyltransferase: Ent638_2882, Ent638_3950.
* Crotonoyl-CoA => (S)-3-Hydroxybutanoyl-CoA. (S)-3-Hydroxybutanoyl-CoA <=> Crotonoyl-CoA + H2O (R03026, EC 4.2.1.17). Catalysed by 3-hydroxyacyl-CoA dehydrogenase / enoyl-CoA hydratase / 3-hydroxybutyryl-CoA epimerase: Ent638_2881; 3-hydroxyacyl-CoA dehydrogenase / enoyl-CoA hydratase / 3-hydroxybutyryl-CoA epimerase / enoyl-CoA isomerase: Ent638_3949.
* Acetoacetyl-CoA => Acetyl-CoA. 2 Acetyl-CoA <=> CoA + Acetoacetyl-CoA (R00238, EC 2.3.1.16, 2.3.1.9). Catalysed by acetyl-CoA C-acetyltransferase: Ent638_3299; acetyl-CoA acyltransferase: Ent638_2882, Ent638_3950.

The pathway described above: Benzoate degradation - Enterobacter sp. 638
KEGG pathway ent00362
Class: Metabolism > Xenobiotics biodegradation and metabolism
